SRR9220520.asm1 (Gibbons-Lab/2021_microbiome_course_data): Inositol phosphate metabolism
Organism: an organism or community that the file does not name
3 reactions and 2 genes.
The model file names no subsystems; reactions are grouped by the subsystem or pathway that their identifiers have in BiGG, VMH, KEGG or MetaCyc, so a group may be only a fragment of its pathway.

1. Myo Inositol 1 phosphate synthase, EC 5.5.1.4
   D-Glucose 6-phosphate -> 1D-myo-Inositol 1-phosphate  (cytosol)
   Genes: k141_7_2

2. 1D-myo-inositol-3-phosphate lyase (isomerizing), EC 5.5.1.4
   D-Glucose 6-phosphate <-> 1D-myo-Inositol 3-phosphate  (cytosol)
   Genes: k141_7_2

3. 1D-myo-Inositol 3-phosphate phosphohydrolase, EC 3.1.3.25
   H2O + 1D-myo-Inositol 3-phosphate -> Myo-Inositol + Phosphate  (cytosol)
   Genes: k141_14_93